Cysteine and methionine metabolism in Pediococcus acidilactici
Subsystem of KBase model GCF_001767275.1, a genome-scale metabolic model of Pediococcus acidilactici. It holds 6 reactions and 3 genes.
The model file names no subsystems; reactions are grouped by the subsystem or pathway that their identifiers have in BiGG, VMH, KEGG or MetaCyc, so a group may be only a fragment of its pathway.

reaction | equation | compartment | EC | gene rule | PMID
Methylthioadenosine methylthioribohydrolase | H2O + 5-Methylthioadenosine <=> Adenine + 5-Methylthio-D-ribose | cytosol | 3.2.2.16, 3.2.2.9 | A4V11_RS02815 | -
S-Adenosyl-L-homocysteine homocysteinylribohydrolase | H2O + S-Adenosyl-homocysteine <=> Adenine + S-Ribosylhomocysteine | cytosol | 3.2.2.9 | A4V11_RS02815 | -
5-Methyltetrahydrofolate:L-homocysteine S-methyltransferase | Homocysteine + 5-Methyltetrahydrofolate => L-Methionine + Tetrahydrofolate | cytosol | 2.1.1.13 | - | -
ATP:L-methionine S-adenosyltransferase | H2O + ATP + L-Methionine => Phosphate + PPi + S-Adenosyl-L-methionine + H+ | cytosol | 2.5.1.6 | A4V11_RS10020 | -
L-methionine:oxidized-thioredoxin S-oxidoreductase | H2O + L-Methionine + trdox <=> L-Methionine S-oxide + trdrd | cytosol | 1.8.4.13, 1.8.4.14 | A4V11_RS01790 | -
L-Cysteine hydrogen-sulfide-lyase (deaminating; pyruvate-forming) | NH3 + Pyruvate + H+ + H2S => H2O + L-Cysteine | cytosol | 4.1.99.1, 4.4.1.1, 4.4.1.28 | - | -

Genes: A4V11_RS02815, A4V11_RS10020, A4V11_RS01790